One subsystem of AGORA2 Campylobacter coli LMG 9860, a genome-scale metabolic model of Campylobacter coli LMG 9860, version 2.01: 3 reactions and 5 genes.

- 2-Dehydro-3-deoxy-L-pentonate → 2,5-Dioxopentanoate + H2O in the cytosol. 2-Dehydro-3-deoxy-L-arabinonate hydro-lyase (EC 4.2.1.43), encoded by WP_002839744.1 or CCO88_RS06170.
- D-Galactarate → 5-Dehydro-4-deoxy-D-glucarate + H2O in the cytosol. galactarate dehydratase (EC 4.2.1.42), encoded by CCO88_RS00935 or WP_002839067.1.
- L-gulono-1,4-lactone + H2O ⇌ L-gulonate + H+ in the cytosol. L-Gulono-1,4-lactone lactonohydrolase, encoded by pth [WP_002778160.1].

Genes: WP_002839744.1, CCO88_RS06170, CCO88_RS00935, WP_002839067.1, pth

Subsystem: Ascorbate and aldarate metabolism